One subsystem of The Consensus Genome-Scale Metabolic Model of Yeast (SysBioChalmers/overflow), a genome-scale metabolic model of Saccharomyces cerevisiae S288C: 29 reactions and 73 genes.

reaction | equation | compartment | EC | gene rule | PMID
ATP synthase | 0.539423 prot_P00830 [cytoplasm] + 0.095489 prot_P00854 [cytoplasm] + 0.019105 prot_P00856 [cytoplasm] + 0.088355 prot_P05626 [cytoplasm] + 0.57697 prot_P07251 [cytoplasm] + 0.0748647 prot_P09457 [cytoplasm] + 0.0221273 prot_P21306 [cytoplasm] + 0.065007 prot_P30902 [cytoplasm] + 0.112724 prot_P38077 [cytoplasm] + 0.254613 prot_P61829 [cytoplasm] + 0.0356898 prot_P81449 [cytoplasm] + 0.0219468 prot_P81450 [cytoplasm] + 0.024723 prot_P81451 [cytoplasm] + 0.0371206 prot_Q06405 [cytoplasm] + 0.0558515 prot_Q12165 [cytoplasm] + 0.0424006 prot_Q12233 [cytoplasm] + 0.0463614 prot_Q12349 [cytoplasm] + ADP [mitochondrion] + 3 H+ [cytoplasm] + phosphate [mitochondrion] → ATP [mitochondrion] + 2 H+ [mitochondrion] + H2O [mitochondrion] | several | 3.6.3.14 | ATP8 and ATP6 and OLI1 and ATP1 and ATP3 and ATP16 and ATP5 and ATP17 and ATP2 and ATP7 and ATP14 and ATP18 and ATP4 and ATP15 and TIM11 and ATP20 and ATP19 | 6223276, 10576729
ATP synthase (reversible) | 0.380514 prot_P00830 [cytoplasm] + 0.0673588 prot_P00854 [cytoplasm] + 0.0134769 prot_P00856 [cytoplasm] + 0.0623264 prot_P05626 [cytoplasm] + 0.407 prot_P07251 [cytoplasm] + 0.0528102 prot_P09457 [cytoplasm] + 0.0156088 prot_P21306 [cytoplasm] + 0.0458565 prot_P30902 [cytoplasm] + 0.0795162 prot_P38077 [cytoplasm] + 0.179606 prot_P61829 [cytoplasm] + 0.0251759 prot_P81449 [cytoplasm] + 0.0154815 prot_P81450 [cytoplasm] + 0.0174398 prot_P81451 [cytoplasm] + 0.0261852 prot_Q06405 [cytoplasm] + 0.0393981 prot_Q12165 [cytoplasm] + 0.0299097 prot_Q12233 [cytoplasm] + 0.0327037 prot_Q12349 [cytoplasm] + ATP [mitochondrion] + 2 H+ [mitochondrion] + H2O [mitochondrion] → ADP [mitochondrion] + 3 H+ [cytoplasm] + phosphate [mitochondrion] | several | 3.6.3.14 | ATP8 and ATP6 and OLI1 and ATP1 and ATP3 and ATP16 and ATP5 and ATP17 and ATP2 and ATP7 and ATP14 and ATP18 and ATP4 and ATP15 and TIM11 and ATP20 and ATP19 | 6223276, 10576729
inorganic diphosphatase | 0.0345085 prot_P00817 + diphosphate + H2O → H+ + 2 phosphate | cytoplasm | 3.6.1.1 | IPP1 | 8224193
inorganic diphosphatase | 0.0380053 prot_P28239 [cytoplasm] + diphosphate [mitochondrion] + H2O [mitochondrion] → H+ [mitochondrion] + 2 phosphate [mitochondrion] | several | 3.6.1.1 | PPA2 | 1648084
NADH dehydrogenase, cytosolic/mitochondrial | 0.034255 prot_Q07500 [cytoplasm] + H+ [cytoplasm] + NADH [cytoplasm] + ubiquinone-6 [mitochondrion] → NAD [cytoplasm] + ubiquinol-6 [mitochondrion] | several | 1.6.5.9 | NDE2 | 9733747
NADH dehydrogenase, cytosolic/mitochondrial | 0.0348744 prot_P40215 [cytoplasm] + H+ [cytoplasm] + NADH [cytoplasm] + ubiquinone-6 [mitochondrion] → NAD [cytoplasm] + ubiquinol-6 [mitochondrion] | several | 1.6.5.9 | NDE1 | 9733747
NADH:ubiquinone oxidoreductase | 0.0318056 prot_P32340 [cytoplasm] + H+ [mitochondrion] + NADH [mitochondrion] + ubiquinone-6 [mitochondrion] → NAD [mitochondrion] + ubiquinol-6 [mitochondrion] | several | 1.6.5.9 | NDI1 | -
V-ATPase, Golgi | 0.00666738 prot_P0C5R9 [cytoplasm] + 0.123395 prot_P16140 [cytoplasm] + 0.253498 prot_P17255 [cytoplasm] + 0.056562 prot_P22203 [cytoplasm] + 0.016094 prot_P23968 [cytoplasm] + 0.0931681 prot_P25515 [cytoplasm] + 0.0314736 prot_P31412 [cytoplasm] + 0.0283412 prot_P32366 [cytoplasm] + 0.0207934 prot_P32610 [cytoplasm] + 0.0121346 prot_P32842 [cytoplasm] + 0.0724081 prot_P37296 [cytoplasm] + 0.00958761 prot_P39111 [cytoplasm] + 0.0387578 prot_P41807 [cytoplasm] + 0.0271645 prot_P48836 [cytoplasm] + 0.0211382 prot_P53262 [cytoplasm] + 0.00596937 prot_Q3E7B6 [cytoplasm] + ATP [cytoplasm] + H+ [cytoplasm] + H2O [cytoplasm] → ADP [cytoplasm] + 2 H+ [Golgi] + phosphate [cytoplasm] | several | 3.1.-.-, 3.6.3.14 | YPR170W-B and VMA2 and VMA1 and VMA4 and VMA16 and VMA3 and VMA5 and VMA6 and VMA8 and VMA11 and STV1 and VMA7 and VMA13 and VMA10 and VOA1 and VMA9 | 11278748, 11836511
V-ATPase, Golgi | 0.0411318 prot_P16140 [cytoplasm] + 0.0844993 prot_P17255 [cytoplasm] + 0.018854 prot_P22203 [cytoplasm] + 0.016094 prot_P23968 [cytoplasm] + 0.011646 prot_P25515 [cytoplasm] + 0.0314736 prot_P31412 [cytoplasm] + 0.0283412 prot_P32366 [cytoplasm] + 0.0207934 prot_P32610 [cytoplasm] + 0.0121346 prot_P32842 [cytoplasm] + 0.0724081 prot_P37296 [cytoplasm] + 0.00958761 prot_P39111 [cytoplasm] + 0.0387578 prot_P41807 [cytoplasm] + 0.00905484 prot_P48836 [cytoplasm] + 0.0211382 prot_P53262 [cytoplasm] + 0.00596937 prot_Q3E7B6 [cytoplasm] + ATP [cytoplasm] + H+ [cytoplasm] + H2O [cytoplasm] → ADP [cytoplasm] + 2 H+ [Golgi] + phosphate [cytoplasm] | several | 3.1.-.-, 3.6.3.14 | VMA2 and VMA1 and VMA4 and VMA16 and VMA3 and VMA5 and VMA6 and VMA8 and VMA11 and STV1 and VMA7 and VMA13 and VMA10 and VOA1 and VMA9 | 11278748, 11836511
V-ATPase, vacuole | 0.00666738 prot_P0C5R9 [cytoplasm] + 0.123395 prot_P16140 [cytoplasm] + 0.253498 prot_P17255 [cytoplasm] + 0.056562 prot_P22203 [cytoplasm] + 0.016094 prot_P23968 [cytoplasm] + 0.0931681 prot_P25515 [cytoplasm] + 0.0314736 prot_P31412 [cytoplasm] + 0.0283412 prot_P32366 [cytoplasm] + 0.0680406 prot_P32563 [cytoplasm] + 0.0207934 prot_P32610 [cytoplasm] + 0.0121346 prot_P32842 [cytoplasm] + 0.00958761 prot_P39111 [cytoplasm] + 0.0387578 prot_P41807 [cytoplasm] + 0.0271645 prot_P48836 [cytoplasm] + 0.0211382 prot_P53262 [cytoplasm] + 0.00596937 prot_Q3E7B6 [cytoplasm] + ATP [cytoplasm] + H+ [cytoplasm] + H2O [cytoplasm] → ADP [cytoplasm] + 2 H+ [vacuole] + phosphate [cytoplasm] | several | 3.1.-.-, 3.6.3.14 | VMA2 and VMA1 and VMA3 and VMA8 and VMA7 and VMA16 and VMA10 and VMA5 and VMA6 and VPH1 and VMA4 and VMA11 and VMA13 and YPR170W-B and VOA1 and VMA9 | 11278748, 11836511
V-ATPase, vacuole | 0.0411318 prot_P16140 [cytoplasm] + 0.0844993 prot_P17255 [cytoplasm] + 0.018854 prot_P22203 [cytoplasm] + 0.016094 prot_P23968 [cytoplasm] + 0.011646 prot_P25515 [cytoplasm] + 0.0314736 prot_P31412 [cytoplasm] + 0.0283412 prot_P32366 [cytoplasm] + 0.0680406 prot_P32563 [cytoplasm] + 0.0207934 prot_P32610 [cytoplasm] + 0.0121346 prot_P32842 [cytoplasm] + 0.00958761 prot_P39111 [cytoplasm] + 0.0387578 prot_P41807 [cytoplasm] + 0.00905484 prot_P48836 [cytoplasm] + 0.0211382 prot_P53262 [cytoplasm] + 0.00596937 prot_Q3E7B6 [cytoplasm] + ATP [cytoplasm] + H+ [cytoplasm] + H2O [cytoplasm] → ADP [cytoplasm] + 2 H+ [vacuole] + phosphate [cytoplasm] | several | 3.1.-.-, 3.6.3.14 | VMA2 and VMA1 and VMA3 and VMA8 and VMA7 and VMA16 and VMA10 and VMA5 and VMA6 and VPH1 and VMA4 and VMA11 and VMA13 and VOA1 and VMA9 | 11278748, 11836511
polyphosphate polymerase, c | 0.624287 prot_P47075 [cytoplasm] + 2 ATP [cytoplasm] + H2O [cytoplasm] → 2 ADP [cytoplasm] + H+ [cytoplasm] + polyphosphate [vacuole] | several | 2.7.4.1 | VTC4 | -
polyphosphate phosphohydrolase, v | 0.0108819 prot_P38698 [cytoplasm] + H2O [vacuole] + polyphosphate [vacuole] → H+ [vacuole] + 2 phosphate [vacuole] | several | 3.6.1.10, 3.6.1.11 | PPX1 | -
polyphosphate phosphohydrolase, v | 0.0189237 prot_Q04119 [cytoplasm] + H2O [vacuole] + polyphosphate [vacuole] → H+ [vacuole] + 2 phosphate [vacuole] | several | 3.6.1.10, 3.6.1.11 | PPN1 | -
polyphosphate phosphohydrolase, m | 0.0108819 prot_P38698 [cytoplasm] + H2O [mitochondrion] + polyphosphate [mitochondrion] → H+ [mitochondrion] + 2 phosphate [mitochondrion] | several | 3.6.1.10, 3.6.1.11 | PPX1 | -
polyphosphate phosphohydrolase, m | 0.0189237 prot_Q04119 [cytoplasm] + H2O [mitochondrion] + polyphosphate [mitochondrion] → H+ [mitochondrion] + 2 phosphate [mitochondrion] | several | 3.6.1.10, 3.6.1.11 | PPN1 | -
polyphosphate phosphohydrolase, n | 0.0108819 prot_P38698 [cytoplasm] + H2O [nucleus] + polyphosphate [nucleus] → H+ [nucleus] + 2 phosphate [nucleus] | several | 3.6.1.10, 3.6.1.11 | PPX1 | -
polyphosphate phosphohydrolase, n | 0.0189237 prot_Q04119 [cytoplasm] + H2O [nucleus] + polyphosphate [nucleus] → H+ [nucleus] + 2 phosphate [nucleus] | several | 3.6.1.10, 3.6.1.11 | PPN1 | -
ferrocytochrome-c:hydrogen-peroxide oxidoreductase | 0.00348111 prot_P00045 [cytoplasm] + 0.0112092 prot_P00431 [cytoplasm] + 2 ferrocytochrome c [mitochondrion] + hydrogen peroxide [mitochondrion] → 2 ferricytochrome c [mitochondrion] + 2 H2O [mitochondrion] | several | 1.11.1.5 | CYC7 and CCP1 | -
ubiquinol:ferricytochrome c reductase | 0.0119834 prot_P00045 [cytoplasm] + 0.0165016 prot_P00127 [cytoplasm] + 0.0139274 prot_P00128 [cytoplasm] + 0.0417449 prot_P00163 [cytoplasm] + 0.0325642 prot_P07143 [cytoplasm] + 0.0480292 prot_P07256 [cytoplasm] + 0.0387061 prot_P07257 [cytoplasm] + 0.0223422 prot_P08067 [cytoplasm] + 0.0104946 prot_P08525 [cytoplasm] + 0.00714873 prot_P22289 [cytoplasm] + 0.00821684 prot_P37299 [cytoplasm] + 2 ferricytochrome c [mitochondrion] + 1.266 H+ [mitochondrion] + ubiquinol-6 [mitochondrion] → 2 ferrocytochrome c [mitochondrion] + 2.532 H+ [cytoplasm] + ubiquinone-6 [mitochondrion] | several | 1.10.2.2 | COB and COR1 and QCR7 and RIP1 and CYC7 and QCR6 and QCR9 and QCR10 and QCR8 and CYT1 and QCR2 | -
ferrocytochrome-c:hydrogen-peroxide oxidoreductase | 0.00338389 prot_P00044 [cytoplasm] + 0.0112092 prot_P00431 [cytoplasm] + 2 ferrocytochrome c [mitochondrion] + hydrogen peroxide [mitochondrion] → 2 ferricytochrome c [mitochondrion] + 2 H2O [mitochondrion] | several | 1.11.1.5 | CYC1 and CCP1 | -
ubiquinol:ferricytochrome c reductase | 0.0116487 prot_P00044 [cytoplasm] + 0.0165016 prot_P00127 [cytoplasm] + 0.0139274 prot_P00128 [cytoplasm] + 0.0417449 prot_P00163 [cytoplasm] + 0.0325642 prot_P07143 [cytoplasm] + 0.0480292 prot_P07256 [cytoplasm] + 0.0387061 prot_P07257 [cytoplasm] + 0.0223422 prot_P08067 [cytoplasm] + 0.0104946 prot_P08525 [cytoplasm] + 0.00714873 prot_P22289 [cytoplasm] + 0.00821684 prot_P37299 [cytoplasm] + 2 ferricytochrome c [mitochondrion] + 1.266 H+ [mitochondrion] + ubiquinol-6 [mitochondrion] → 2 ferrocytochrome c [mitochondrion] + 2.532 H+ [cytoplasm] + ubiquinone-6 [mitochondrion] | several | 1.10.2.2 | COB and COR1 and QCR7 and RIP1 and QCR6 and QCR9 and QCR10 and QCR8 and CYC1 and CYT1 and QCR2 | -
ferrocytochrome-c:oxygen oxidoreductase | 0.00252924 prot_P00045 [cytoplasm] + 0.0118668 prot_P00401 [cytoplasm] + 0.00576547 prot_P00410 [cytoplasm] + 0.00612733 prot_P00420 [cytoplasm] + 0.00347074 prot_P00425 [cytoplasm] + 0.00350001 prot_P00427 [cytoplasm] + 0.00345984 prot_P04037 [cytoplasm] + 0.00179763 prot_P04039 [cytoplasm] + 0.00140529 prot_P07255 [cytoplasm] + 0.00139903 prot_P10174 [cytoplasm] + 0.00303158 prot_P32799 [cytoplasm] + 0.00197544 prot_Q01519 [cytoplasm] + ferrocytochrome c [mitochondrion] + 1.266 H+ [mitochondrion] + 0.25 oxygen [mitochondrion] → ferricytochrome c [mitochondrion] + 0.633 H+ [cytoplasm] + 0.5 H2O [mitochondrion] | several | 1.9.3.1 | COX1 and COX2 and COX3 and COX9 and CYC7 and COX4 and COX13 and COX6 and COX5B and COX12 and COX8 and COX7 | 21964735
thiosulfate:ferricytochrome-c oxidoreductase | 0.0249239 prot_standard [cytoplasm] + 2 ferricytochrome c [mitochondrion] + 2 thiosulfate [cytoplasm] → 2 ferrocytochrome c [mitochondrion] + tetrathionate [cytoplasm] | several | 1.8.2.2 | - | -
ferrocytochrome-c:oxygen oxidoreductase | 0.00252924 prot_P00045 [cytoplasm] + 0.0118668 prot_P00401 [cytoplasm] + 0.00576547 prot_P00410 [cytoplasm] + 0.00612733 prot_P00420 [cytoplasm] + 0.00345924 prot_P00424 [cytoplasm] + 0.00350001 prot_P00427 [cytoplasm] + 0.00345984 prot_P04037 [cytoplasm] + 0.00179763 prot_P04039 [cytoplasm] + 0.00140529 prot_P07255 [cytoplasm] + 0.00139903 prot_P10174 [cytoplasm] + 0.00303158 prot_P32799 [cytoplasm] + 0.00197544 prot_Q01519 [cytoplasm] + ferrocytochrome c [mitochondrion] + 1.266 H+ [mitochondrion] + 0.25 oxygen [mitochondrion] → ferricytochrome c [mitochondrion] + 0.633 H+ [cytoplasm] + 0.5 H2O [mitochondrion] | several | 1.9.3.1 | COX1 and COX2 and COX3 and COX9 and CYC7 and COX4 and COX13 and COX6 and COX12 and COX8 and COX7 and COX5A | 21964735
ferrocytochrome-c:oxygen oxidoreductase | 0.0024586 prot_P00044 [cytoplasm] + 0.0118668 prot_P00401 [cytoplasm] + 0.00576547 prot_P00410 [cytoplasm] + 0.00612733 prot_P00420 [cytoplasm] + 0.00347074 prot_P00425 [cytoplasm] + 0.00350001 prot_P00427 [cytoplasm] + 0.00345984 prot_P04037 [cytoplasm] + 0.00179763 prot_P04039 [cytoplasm] + 0.00140529 prot_P07255 [cytoplasm] + 0.00139903 prot_P10174 [cytoplasm] + 0.00303158 prot_P32799 [cytoplasm] + 0.00197544 prot_Q01519 [cytoplasm] + ferrocytochrome c [mitochondrion] + 1.266 H+ [mitochondrion] + 0.25 oxygen [mitochondrion] → ferricytochrome c [mitochondrion] + 0.633 H+ [cytoplasm] + 0.5 H2O [mitochondrion] | several | 1.9.3.1 | COX1 and COX2 and COX3 and COX9 and COX4 and COX13 and COX6 and COX5B and CYC1 and COX12 and COX8 and COX7 | 21964735
ferrocytochrome-c:oxygen oxidoreductase | 0.0024586 prot_P00044 [cytoplasm] + 0.0118668 prot_P00401 [cytoplasm] + 0.00576547 prot_P00410 [cytoplasm] + 0.00612733 prot_P00420 [cytoplasm] + 0.00345924 prot_P00424 [cytoplasm] + 0.00350001 prot_P00427 [cytoplasm] + 0.00345984 prot_P04037 [cytoplasm] + 0.00179763 prot_P04039 [cytoplasm] + 0.00140529 prot_P07255 [cytoplasm] + 0.00139903 prot_P10174 [cytoplasm] + 0.00303158 prot_P32799 [cytoplasm] + 0.00197544 prot_Q01519 [cytoplasm] + ferrocytochrome c [mitochondrion] + 1.266 H+ [mitochondrion] + 0.25 oxygen [mitochondrion] → ferricytochrome c [mitochondrion] + 0.633 H+ [cytoplasm] + 0.5 H2O [mitochondrion] | several | 1.9.3.1 | COX1 and COX2 and COX3 and COX9 and COX4 and COX13 and COX6 and CYC1 and COX12 and COX8 and COX7 and COX5A | 21964735
ferrocytochrome-c:oxygen oxidoreductase | 0.0118668 prot_P00401 [cytoplasm] + 0.00576547 prot_P00410 [cytoplasm] + 0.00612733 prot_P00420 [cytoplasm] + 0.00140529 prot_P07255 [cytoplasm] + 0.00687085 prot_P19516 [cytoplasm] + 0.00349516 prot_P38824 [cytoplasm] + 0.00284106 prot_P47081 [cytoplasm] + 0.00719498 prot_P53239 [cytoplasm] + 0.0047949 prot_Q04935 [cytoplasm] + 0.00224124 prot_Q3E731 [cytoplasm] + ferrocytochrome c [mitochondrion] + 1.266 H+ [mitochondrion] + 0.25 oxygen [mitochondrion] → ferricytochrome c [mitochondrion] + 0.633 H+ [cytoplasm] + 0.5 H2O [mitochondrion] | several | 1.9.3.1 | COX1 and COX2 and COX3 and COX9 and COX23 and COX20 and COX18 and COX16 and COX11 and COX19 | 21964735
thiosulfate:ferricytochrome-c oxidoreductase (reversible) | 0.0249239 prot_standard [cytoplasm] + 2 ferrocytochrome c [mitochondrion] + tetrathionate [cytoplasm] → 2 ferricytochrome c [mitochondrion] + 2 thiosulfate [cytoplasm] | several | 1.8.2.2 | - | -

Subsystem: Oxidative phosphorylation